iECOK1_1307 (pascalaldo/bigg_models_data): Glycerophospholipid Metabolism (part 2 of 2)
Organism: an organism or community that the file does not name
246 reactions and 24 genes.

- ATP + octadecenoate (n-C18:1) + 2-Acyl-sn-glycero-3-phosphoethanolamine (n-C18:1) => AMP + phosphatidylethanolamine (dioctadec-11-enoyl, n-C18:1) + Diphosphate in the cytosol. 2-acyl-glycerophospho-ethanolamine acyltransferase (n-C18:1), encoded by ECOK1_3240.
- ATP + octadecenoate (n-C18:1) + 2-Acyl-sn-glycero-3-phosphoglycerol (n-C18:1) => AMP + Diphosphate + Phosphatidylglycerol (dioctadec-11-enoyl, n-C18:1) in the cytosol. 2-acyl-glycerophospho-glycerol acyltransferase (n-C18:1), encoded by ECOK1_3240.
- Acetol + H+ + NADH => (R)-Propane-1,2-diol + NAD+ in the cytosol. aldose reductase (acetol), encoded by ECOK1_4418.
- H2O + sn-Glycero-3-phosphocholine => Choline + Glycerol 3-phosphate + H+ in the cytosol. Glycerophosphodiester phosphodiesterase (Glycerophosphocholine) (EC 3.1.4.2, 3.1.4.46), encoded by ECOK1_3870.
- sn-Glycero-3-phosphocholine + H2O => Choline + Glycerol 3-phosphate + H+ in the periplasm. Glycerophosphodiester phosphodiesterase (Glycerophosphocholine) (EC 3.1.4.2, 3.1.4.46), encoded by ECOK1_2473.
- H2O + Glycerophosphoserine => L-Serine + Glycerol 3-phosphate + H+ in the cytosol. Glycerophosphodiester phosphodiesterase (Glycerophosphoserine) (EC 3.1.4.46), encoded by ECOK1_3870.
- Glycerophosphoserine + H2O => Glycerol 3-phosphate + H+ + L-Serine in the periplasm. Glycerophosphodiester phosphodiesterase (Glycerophosphoserine) (EC 3.1.4.46), encoded by ECOK1_2473.
- H2O + sn-Glycero-3-phospho-1-inositol => myo-Inositol + Glycerol 3-phosphate + H+ in the cytosol. Glycerophosphodiester phosphodiesterase (Glycerophosphoinositol) (EC 3.1.4.44), encoded by ECOK1_3870.
- sn-Glycero-3-phospho-1-inositol + H2O => Glycerol 3-phosphate + H+ + myo-Inositol in the periplasm. Glycerophosphodiester phosphodiesterase (Glycerophosphoinositol) (EC 3.1.4.44), encoded by ECOK1_2473.
- H2O + 2-dodecanoyl-sn-glycerol 3-phosphate => Dodecanoate (n-C12:0) + 2 H+ + Glycerol 3-phosphate in the cytosol. Lysophospholipase L2 (2-acylglycerophosphotidate, n-C12:0) (EC 3.1.1.5), encoded by ECOK1_4275.
- H2O + 2-tetradecanoyl-sn-glycerol 3-phosphate => tetradecanoate (n-C14:0) + Glycerol 3-phosphate + 2 H+ in the cytosol. Lysophospholipase L2 (2-acylglycerophosphotidate, n-C14:0) (EC 3.1.1.5), encoded by ECOK1_4275.
- H2O + 2-tetradec-7-enoyl-sn-glycerol 3-phosphate => tetradecenoate (n-C14:1) + 2 H+ + Glycerol 3-phosphate in the cytosol. Lysophospholipase L2 (2-acylglycerophosphotidate, n-C14:1) (EC 3.1.1.5), encoded by ECOK1_4275.
- H2O + 2-hexadecanoyl-sn-glycerol 3-phosphate => Hexadecanoate (n-C16:0) + 2 H+ + Glycerol 3-phosphate in the cytosol. Lysophospholipase L2 (2-acylglycerophosphotidate, n-C16:0) (EC 3.1.1.5), encoded by ECOK1_4275.
- H2O + 2-hexadec-9-enoyl-sn-glycerol 3-phosphate => Hexadecenoate (n-C16:1) + Glycerol 3-phosphate + 2 H+ in the cytosol. Lysophospholipase L2 (2-acylglycerophosphotidate, n-C16:1), encoded by ECOK1_4275.
- 2-octadecanoyl-sn-glycerol 3-phosphate + H2O => octadecanoate (n-C18:0) + 2 H+ + Glycerol 3-phosphate in the cytosol. Lysophospholipase L2 (2-acylglycerophosphotidate, n-C18:0) (EC 3.1.1.5), encoded by ECOK1_4275.
- 2-octadec-11-enoyl-sn-glycerol 3-phosphate + H2O => octadecenoate (n-C18:1) + Glycerol 3-phosphate + 2 H+ in the cytosol. Lysophospholipase L2 (2-acylglycerophosphotidate, n-C18:1), encoded by ECOK1_4275.
- 2-Acyl-sn-glycero-3-phosphoethanolamine (n-C12:0) + H2O => sn-Glycero-3-phosphoethanolamine + Dodecanoate (n-C12:0) + H+ in the cytosol. Lysophospholipase L2 (2-acylglycerophosphoethanolamine, n-C12:0), encoded by ECOK1_4275.
- H2O + 2-Acyl-sn-glycero-3-phosphoethanolamine (n-C14:0) => sn-Glycero-3-phosphoethanolamine + tetradecanoate (n-C14:0) + H+ in the cytosol. Lysophospholipase L2 (2-acylglycerophosphoethanolamine, n-C14:0), encoded by ECOK1_4275.
- H2O + 2-Acyl-sn-glycero-3-phosphoethanolamine (n-C14:1) => tetradecenoate (n-C14:1) + sn-Glycero-3-phosphoethanolamine + H+ in the cytosol. Lysophospholipase L2 (2-acylglycerophosphoethanolamine, n-C14:1), encoded by ECOK1_4275.
- 2-Acyl-sn-glycero-3-phosphoethanolamine (n-C16:0) + H2O => Hexadecanoate (n-C16:0) + sn-Glycero-3-phosphoethanolamine + H+ in the cytosol. Lysophospholipase L2 (2-acylglycerophosphoethanolamine, n-C16:0) (EC 3.1.1.5), encoded by ECOK1_4275.
- H2O + 2-Acyl-sn-glycero-3-phosphoethanolamine (n-C16:1) => sn-Glycero-3-phosphoethanolamine + Hexadecenoate (n-C16:1) + H+ in the cytosol. Lysophospholipase L2 (2-acylglycerophosphoethanolamine, n-C16:1), encoded by ECOK1_4275.
- H2O + 2-Acyl-sn-glycero-3-phosphoethanolamine (n-C18:0) => octadecanoate (n-C18:0) + sn-Glycero-3-phosphoethanolamine + H+ in the cytosol. Lysophospholipase L2 (2-acylglycerophosphoethanolamine, n-C18:0) (EC 3.1.1.5), encoded by ECOK1_4275.
- H2O + 2-Acyl-sn-glycero-3-phosphoethanolamine (n-C18:1) => octadecenoate (n-C18:1) + sn-Glycero-3-phosphoethanolamine + H+ in the cytosol. Lysophospholipase L2 (2-acylglycerophosphoethanolamine, n-C18:1), encoded by ECOK1_4275.
- H2O + 2-Acyl-sn-glycero-3-phosphoglycerol (n-C12:0) => Dodecanoate (n-C12:0) + H+ + Glycerophosphoglycerol in the cytosol. Lysophospholipase L2 (2-acylglycerophosphoglycerol, n-C12:0), encoded by ECOK1_4275.
- 2-Acyl-sn-glycero-3-phosphoglycerol (n-C14:0) + H2O => tetradecanoate (n-C14:0) + Glycerophosphoglycerol + H+ in the cytosol. Lysophospholipase L2 (2-acylglycerophosphoglycerol, n-C14:0), encoded by ECOK1_4275.
- H2O + 2-Acyl-sn-glycero-3-phosphoglycerol (n-C14:1) => tetradecenoate (n-C14:1) + H+ + Glycerophosphoglycerol in the cytosol. Lysophospholipase L2 (2-acylglycerophosphoglycerol, n-C14:1), encoded by ECOK1_4275.
- 2-Acyl-sn-glycero-3-phosphoglycerol (n-C16:0) + H2O => Hexadecanoate (n-C16:0) + Glycerophosphoglycerol + H+ in the cytosol. Lysophospholipase L2 (2-acylglycerophosphoglycerol, n-C16:0), encoded by ECOK1_4275.
- 2-Acyl-sn-glycero-3-phosphoglycerol (n-C16:1) + H2O => Hexadecenoate (n-C16:1) + Glycerophosphoglycerol + H+ in the cytosol. Lysophospholipase L2 (2-acylglycerophosphoglycerol, n-C16:1), encoded by ECOK1_4275.
- H2O + 2-Acyl-sn-glycero-3-phosphoglycerol (n-C18:0) => octadecanoate (n-C18:0) + H+ + Glycerophosphoglycerol in the cytosol. Lysophospholipase L2 (2-acylglycerophosphoglycerol, n-C18:0), encoded by ECOK1_4275.
- 2-Acyl-sn-glycero-3-phosphoglycerol (n-C18:1) + H2O => Glycerophosphoglycerol + octadecenoate (n-C18:1) + H+ in the cytosol. Lysophospholipase L2 (2-acylglycerophosphoglycerol, n-C18:1), encoded by ECOK1_4275.
- H2O + Phosphatidylglycerophosphate (didodecanoyl, n-C12:0) => Phosphatidylglycerol (didodecanoyl, n-C12:0) + Phosphate in the periplasm. phosphatidylglycerol phosphate phosphatase (periplasm, n-C14:0) (EC 3.1.3.27), encoded by ECOK1_0398 or ECOK1_1493.
- 2 Phosphatidylglycerol (didodecanoyl, n-C12:0) <=> Glycerol + cardiolipin (tetradodecanoyl, n-C12:0) in the periplasm. cardiolipin synthase (periplasmic, n-C12:0), encoded by ECOK1_0791 or ECOK1_1404.
- H2O + cardiolipin (tetradodecanoyl, n-C12:0) => 1,2-didodecanoyl-sn-glycerol 3-phosphate + Phosphatidylglycerol (didodecanoyl, n-C12:0) + H+ in the periplasm. cardiolipin hydrolase (periplasm, n-C12:0), no gene assigned.
- H2O + 1,2-didodecanoyl-sn-glycerol 3-phosphate => Phosphate + 1,2-Diacyl-sn-glycerol (didodecanoyl, n-C12:0) in the periplasm. Phosphatidate phosphatase (periplasmic, n-C12:0), encoded by ECOK1_1493.
- 1,2-didodecanoyl-sn-glycerol 3-phosphate + H2O => Dodecanoate (n-C12:0) + 2-dodecanoyl-sn-glycerol 3-phosphate in the periplasm. Phospholipase A1 (phosphatidate, n-C12:0) (periplasm) (EC 3.1.1.32), encoded by ECOK1_4271.
- 1,2-didodecanoyl-sn-glycerol 3-phosphate + H2O => Dodecanoate (n-C12:0) + H+ + 1-dodecanoyl-sn-glycerol 3-phosphate in the periplasm. Phospholipase A2 (phosphatidate, n-C12:0) (periplasm) (EC 3.1.1.4), encoded by ECOK1_4271.
- H2O + 1-dodecanoyl-sn-glycerol 3-phosphate => Dodecanoate (n-C12:0) + Glycerol 3-phosphate + H+ in the periplasm. Lysophospholipase L1 (2-acylglycerophosphotidate, n-C12:0) (periplasm) (EC 3.1.1.5), encoded by ECOK1_0483.
- Phosphatidylglycerol (didodecanoyl, n-C12:0) + H2O => Dodecanoate (n-C12:0) + H+ + 2-Acyl-sn-glycero-3-phosphoglycerol (n-C12:0) in the periplasm. Phospholipase A1 (phosphatidylglycerol, n-C12:0) (periplasm), encoded by ECOK1_4271.
- Phosphatidylglycerol (didodecanoyl, n-C12:0) + H2O => Dodecanoate (n-C12:0) + 1-Acyl-sn-glycero-3-phosphoglycerol (n-C12:0) + H+ in the periplasm. Phospholipase A2 (phosphatidylglycerol, n-C12:0) (periplasm), encoded by ECOK1_4271.
- 1-Acyl-sn-glycero-3-phosphoglycerol (n-C12:0) + H2O => Glycerophosphoglycerol + Dodecanoate (n-C12:0) + H+ in the periplasm. Lysophospholipase L1 (2-acylglycerophosphoglycerol, n-C12:0) (periplasm), encoded by ECOK1_0483.
- Glycerophosphoglycerol + H2O => Glycerol 3-phosphate + H+ + Glycerol in the periplasm. Glycerophosphodiester phosphodiesterase (Glycerophosphoglycerol) (EC 3.1.4.46), encoded by ECOK1_2473.
- 2 Phosphatidylglycerol (ditetradecanoyl, n-C14:0) <=> cardiolipin (tetratetradecanoyl, n-C14:0) + Glycerol in the periplasm. cardiolipin synthase (periplasmic, n-C14:0), encoded by ECOK1_1404 or ECOK1_0791.
- H2O + cardiolipin (tetratetradecanoyl, n-C14:0) => 1,2-ditetradecanoyl-sn-glycerol 3-phosphate + H+ + Phosphatidylglycerol (ditetradecanoyl, n-C14:0) in the periplasm. cardiolipin hydrolase (periplasm, n-C14:0), no gene assigned.
- 1,2-ditetradecanoyl-sn-glycerol 3-phosphate + H2O => 1,2-Diacyl-sn-glycerol (ditetradecanoyl, n-C14:0) + Phosphate in the periplasm. Phosphatidate phosphatase (periplasmic, n-C14:0), encoded by ECOK1_1493.
- 1,2-ditetradecanoyl-sn-glycerol 3-phosphate + H2O => 2-tetradecanoyl-sn-glycerol 3-phosphate + tetradecanoate (n-C14:0) in the periplasm. Phospholipase A1 (phosphatidate, n-C14:0) (periplasm) (EC 3.1.1.32), encoded by ECOK1_4271.
- 1,2-ditetradecanoyl-sn-glycerol 3-phosphate + H2O => tetradecanoate (n-C14:0) + 1-tetradecanoyl-sn-glycerol 3-phosphate + H+ in the periplasm. Phospholipase A2 (phosphatidate, n-C14:0) (periplasm) (EC 3.1.1.4), encoded by ECOK1_4271.
- 1-tetradecanoyl-sn-glycerol 3-phosphate + H2O => Glycerol 3-phosphate + H+ + tetradecanoate (n-C14:0) in the periplasm. Lysophospholipase L1 (2-acylglycerophosphotidate, n-C14:0) (periplasm) (EC 3.1.1.5), encoded by ECOK1_0483.
- H2O + Phosphatidylglycerol (ditetradecanoyl, n-C14:0) => 2-Acyl-sn-glycero-3-phosphoglycerol (n-C14:0) + tetradecanoate (n-C14:0) + H+ in the periplasm. Phospholipase A1 (phosphatidylglycerol, n-C14:0) (periplasm), encoded by ECOK1_4271.
- H2O + Phosphatidylglycerol (ditetradecanoyl, n-C14:0) => tetradecanoate (n-C14:0) + 1-Acyl-sn-glycero-3-phosphoglycerol (n-C14:0) + H+ in the periplasm. Phospholipase A2 (phosphatidylglycerol, n-C14:0) (periplasm), encoded by ECOK1_4271.
- H2O + 1-Acyl-sn-glycero-3-phosphoglycerol (n-C14:0) => Glycerophosphoglycerol + tetradecanoate (n-C14:0) + H+ in the periplasm. Lysophospholipase L1 (2-acylglycerophosphoglycerol, n-C14:0) (periplasm), encoded by ECOK1_0483.
- 2 Phosphatidylglycerol (ditetradec-7-enoyl, n-C14:1) <=> cardiolipin (tetratetradec-7-enoyl, n-C14:1) + Glycerol in the periplasm. cardiolipin synthase (periplasmic, n-C14:1), encoded by ECOK1_0791 or ECOK1_1404.
- cardiolipin (tetratetradec-7-enoyl, n-C14:1) + H2O => H+ + Phosphatidylglycerol (ditetradec-7-enoyl, n-C14:1) + 1,2-ditetradec-7-enoyl-sn-glycerol 3-phosphate in the periplasm. cardiolipin hydrolase (periplasm, n-C14:1), no gene assigned.
- H2O + 1,2-ditetradec-7-enoyl-sn-glycerol 3-phosphate => Phosphate + 1,2-Diacyl-sn-glycerol (ditetradec-7-enoyl, n-C14:1) in the periplasm. Phosphatidate phosphatase (periplasmic, n-C14:1), encoded by ECOK1_1493.
- H2O + 1,2-ditetradec-7-enoyl-sn-glycerol 3-phosphate => tetradecenoate (n-C14:1) + 2-tetradec-7-enoyl-sn-glycerol 3-phosphate in the periplasm. Phospholipase A1 (phosphatidate, n-C14:1) (periplasm) (EC 3.1.1.32), encoded by ECOK1_4271.
- H2O + 1,2-ditetradec-7-enoyl-sn-glycerol 3-phosphate => H+ + 1-tetradec-7-enoyl-sn-glycerol 3-phosphate + tetradecenoate (n-C14:1) in the periplasm. Phospholipase A2 (phosphatidate, n-C14:1) (periplasm) (EC 3.1.1.4), encoded by ECOK1_4271.
- H2O + 1-tetradec-7-enoyl-sn-glycerol 3-phosphate => Glycerol 3-phosphate + H+ + tetradecenoate (n-C14:1) in the periplasm. Lysophospholipase L1 (2-acylglycerophosphotidate, n-C14:1) (periplasm) (EC 3.1.1.5), encoded by ECOK1_0483.
- H2O + Phosphatidylglycerol (ditetradec-7-enoyl, n-C14:1) => 2-Acyl-sn-glycero-3-phosphoglycerol (n-C14:1) + H+ + tetradecenoate (n-C14:1) in the periplasm. Phospholipase A1 (phosphatidylglycerol, n-C14:1) (periplasm), encoded by ECOK1_4271.
- H2O + Phosphatidylglycerol (ditetradec-7-enoyl, n-C14:1) => H+ + tetradecenoate (n-C14:1) + 1-Acyl-sn-glycero-3-phosphoglycerol (n-C14:1) in the periplasm. Phospholipase A2 (phosphatidylglycerol, n-C14:1) (periplasm), encoded by ECOK1_4271.
- H2O + 1-Acyl-sn-glycero-3-phosphoglycerol (n-C14:1) => Glycerophosphoglycerol + H+ + tetradecenoate (n-C14:1) in the periplasm. Lysophospholipase L1 (2-acylglycerophosphoglycerol, n-C14:1) (periplasm), encoded by ECOK1_0483.
- 2 Phosphatidylglycerol (dihexadecanoyl, n-C16:0) <=> cardiolipin (tetrahexadecanoyl, n-C16:0) + Glycerol in the periplasm. cardiolipin synthase (periplasmic, n-C16:0), encoded by ECOK1_0791 or ECOK1_1404.
- cardiolipin (tetrahexadecanoyl, n-C16:0) + H2O => 1,2-dihexadecanoyl-sn-glycerol 3-phosphate + Phosphatidylglycerol (dihexadecanoyl, n-C16:0) + H+ in the periplasm. cardiolipin hydrolase (periplasm, n-C16:0), no gene assigned.
- 1,2-dihexadecanoyl-sn-glycerol 3-phosphate + H2O => 1,2-Diacyl-sn-glycerol (dihexadecanoyl, n-C16:0) + Phosphate in the periplasm. Phosphatidate phosphatase (periplasmic, n-C16:0) (EC 3.1.3.4), encoded by ECOK1_1493.
- 1,2-dihexadecanoyl-sn-glycerol 3-phosphate + H2O => 2-hexadecanoyl-sn-glycerol 3-phosphate + Hexadecanoate (n-C16:0) in the periplasm. Phospholipase A1 (phosphatidate, n-C16:0) (periplasm) (EC 3.1.1.32), encoded by ECOK1_4271.
- 1,2-dihexadecanoyl-sn-glycerol 3-phosphate + H2O => H+ + Hexadecanoate (n-C16:0) + 1-hexadecanoyl-sn-glycerol 3-phosphate in the periplasm. Phospholipase A2 (phosphatidate, n-C16:0) (periplasm) (EC 3.1.1.4), encoded by ECOK1_4271.
- H2O + 1-hexadecanoyl-sn-glycerol 3-phosphate => H+ + Glycerol 3-phosphate + Hexadecanoate (n-C16:0) in the periplasm. Lysophospholipase L1 (2-acylglycerophosphotidate, n-C16:0) (periplasm) (EC 3.1.1.5), encoded by ECOK1_0483.
- Phosphatidylglycerol (dihexadecanoyl, n-C16:0) + H2O => 2-Acyl-sn-glycero-3-phosphoglycerol (n-C16:0) + Hexadecanoate (n-C16:0) + H+ in the periplasm. Phospholipase A1 (phosphatidylglycerol, n-C16:0) (periplasm), encoded by ECOK1_4271.
- Phosphatidylglycerol (dihexadecanoyl, n-C16:0) + H2O => 1-Acyl-sn-glycero-3-phosphoglycerol (n-C16:0) + Hexadecanoate (n-C16:0) + H+ in the periplasm. Phospholipase A2 (phosphatidylglycerol, n-C16:0) (periplasm), encoded by ECOK1_4271.
- 1-Acyl-sn-glycero-3-phosphoglycerol (n-C16:0) + H2O => Glycerophosphoglycerol + Hexadecanoate (n-C16:0) + H+ in the periplasm. Lysophospholipase L1 (2-acylglycerophosphoglycerol, n-C16:0) (periplasm), encoded by ECOK1_0483.
- 2 Phosphatidylglycerol (dihexadec-9-enoyl, n-C16:1) <=> Glycerol + cardiolipin (tetrahexadec-9-enoyl, n-C16:1) in the periplasm. cardiolipin synthase (periplasmic, n-C16:1), encoded by ECOK1_1404 or ECOK1_0791.
- H2O + cardiolipin (tetrahexadec-9-enoyl, n-C16:1) => 1,2-dihexadec-9-enoyl-sn-glycerol 3-phosphate + H+ + Phosphatidylglycerol (dihexadec-9-enoyl, n-C16:1) in the periplasm. cardiolipin hydrolase (periplasm, n-C16:1), no gene assigned.
- 1,2-dihexadec-9-enoyl-sn-glycerol 3-phosphate + H2O => 1,2-Diacyl-sn-glycerol (dihexadec-9-enoyl, n-C16:1) + Phosphate in the periplasm. Phosphatidate phosphatase (periplasmic, n-C16:1), encoded by ECOK1_1493.
- 1,2-dihexadec-9-enoyl-sn-glycerol 3-phosphate + H2O => Hexadecenoate (n-C16:1) + 2-hexadec-9-enoyl-sn-glycerol 3-phosphate in the periplasm. Phospholipase A1 (phosphatidate, n-C16:1) (periplasm), encoded by ECOK1_4271.
- 1,2-dihexadec-9-enoyl-sn-glycerol 3-phosphate + H2O => Hexadecenoate (n-C16:1) + H+ + 1-hexadec-9-enoyl-sn-glycerol 3-phosphate in the periplasm. Phospholipase A2 (phosphatidate, n-C16:1) (periplasm), encoded by ECOK1_4271.
- H2O + 1-hexadec-9-enoyl-sn-glycerol 3-phosphate => Glycerol 3-phosphate + Hexadecenoate (n-C16:1) + H+ in the periplasm. Lysophospholipase L1 (2-acylglycerophosphotidate, n-C16:1) (periplasm), encoded by ECOK1_0483.
- H2O + Phosphatidylglycerol (dihexadec-9-enoyl, n-C16:1) => 2-Acyl-sn-glycero-3-phosphoglycerol (n-C16:1) + Hexadecenoate (n-C16:1) + H+ in the periplasm. Phospholipase A1 (phosphatidylglycerol, n-C16:1) (periplasm), encoded by ECOK1_4271.
- H2O + Phosphatidylglycerol (dihexadec-9-enoyl, n-C16:1) => 1-Acyl-sn-glycero-3-phosphoglycerol (n-C16:1) + Hexadecenoate (n-C16:1) + H+ in the periplasm. Phospholipase A2 (phosphatidylglycerol, n-C16:1) (periplasm), encoded by ECOK1_4271.
- H2O + 1-Acyl-sn-glycero-3-phosphoglycerol (n-C16:1) => Glycerophosphoglycerol + H+ + Hexadecenoate (n-C16:1) in the periplasm. Lysophospholipase L1 (2-acylglycerophosphoglycerol, n-C16:1) (periplasm), encoded by ECOK1_0483.
- 2 Phosphatidylglycerol (dioctadecanoyl, n-C18:0) <=> cardiolipin (tetraoctadecanoyl, n-C18:0) + Glycerol in the periplasm. cardiolipin synthase (periplasmic, n-C18:0), encoded by ECOK1_0791 or ECOK1_1404.
- cardiolipin (tetraoctadecanoyl, n-C18:0) + H2O => H+ + Phosphatidylglycerol (dioctadecanoyl, n-C18:0) + 1,2-dioctadecanoyl-sn-glycerol 3-phosphate in the periplasm. cardiolipin hydrolase (periplasm, n-C18:0), no gene assigned.
- H2O + 1,2-dioctadecanoyl-sn-glycerol 3-phosphate => 1,2-Diacyl-sn-glycerol (dioctadecanoyl, n-C18:0) + Phosphate in the periplasm. Phosphatidate phosphatase (periplasmic, n-C18:0), encoded by ECOK1_1493.
- 1,2-dioctadecanoyl-sn-glycerol 3-phosphate + H2O => 2-octadecanoyl-sn-glycerol 3-phosphate + octadecanoate (n-C18:0) in the periplasm. Phospholipase A1 (phosphatidate, n-C18:0) (periplasm) (EC 3.1.1.32), encoded by ECOK1_4271.
- H2O + 1,2-dioctadecanoyl-sn-glycerol 3-phosphate => H+ + octadecanoate (n-C18:0) + 1-octadecanoyl-sn-glycerol 3-phosphate in the periplasm. Phospholipase A2 (phosphatidate, n-C18:0) (periplasm) (EC 3.1.1.4), encoded by ECOK1_4271.
- H2O + 1-octadecanoyl-sn-glycerol 3-phosphate => Glycerol 3-phosphate + octadecanoate (n-C18:0) + H+ in the periplasm. Lysophospholipase L1 (2-acylglycerophosphotidate, n-C18:0) (periplasm) (EC 3.1.1.5), encoded by ECOK1_0483.
- Phosphatidylglycerol (dioctadecanoyl, n-C18:0) + H2O => 2-Acyl-sn-glycero-3-phosphoglycerol (n-C18:0) + octadecanoate (n-C18:0) + H+ in the periplasm. Phospholipase A1 (phosphatidylglycerol, n-C18:0) (periplasm), encoded by ECOK1_4271.
- Phosphatidylglycerol (dioctadecanoyl, n-C18:0) + H2O => octadecanoate (n-C18:0) + H+ + 1-Acyl-sn-glycero-3-phosphoglycerol (n-C18:0) in the periplasm. Phospholipase A2 (phosphatidylglycerol, n-C18:0) (periplasm), encoded by ECOK1_4271.
- 1-Acyl-sn-glycero-3-phosphoglycerol (n-C18:0) + H2O => Glycerophosphoglycerol + H+ + octadecanoate (n-C18:0) in the periplasm. Lysophospholipase L1 (2-acylglycerophosphoglycerol, n-C18:0) (periplasm), encoded by ECOK1_0483.
- 2 Phosphatidylglycerol (dioctadec-11-enoyl, n-C18:1) <=> cardiolipin (tetraoctadec-11-enoyl, n-C18:1) + Glycerol in the periplasm. cardiolipin synthase (periplasmic, n-C18:1), encoded by ECOK1_0791 or ECOK1_1404.
- H2O + cardiolipin (tetraoctadec-11-enoyl, n-C18:1) => 1,2-dioctadec-11-enoyl-sn-glycerol 3-phosphate + H+ + Phosphatidylglycerol (dioctadec-11-enoyl, n-C18:1) in the periplasm. cardiolipin hydrolase (periplasm, n-C18:1), no gene assigned.
- 1,2-dioctadec-11-enoyl-sn-glycerol 3-phosphate + H2O => Phosphate + 1,2-Diacyl-sn-glycerol (dioctadec-11-enoyl, n-C18:1) in the periplasm. Phosphatidate phosphatase (periplasmic, n-C18:1), encoded by ECOK1_1493.
- 1,2-dioctadec-11-enoyl-sn-glycerol 3-phosphate + H2O => octadecenoate (n-C18:1) + 2-octadec-11-enoyl-sn-glycerol 3-phosphate in the periplasm. Phospholipase A1 (phosphatidate, n-C18:1) (periplasm), encoded by ECOK1_4271.
- 1,2-dioctadec-11-enoyl-sn-glycerol 3-phosphate + H2O => octadecenoate (n-C18:1) + H+ + 1-octadec-11-enoyl-sn-glycerol 3-phosphate in the periplasm. Phospholipase A2 (phosphatidate, n-C18:1) (periplasm), encoded by ECOK1_4271.
- H2O + 1-octadec-11-enoyl-sn-glycerol 3-phosphate => octadecenoate (n-C18:1) + Glycerol 3-phosphate + H+ in the periplasm. Lysophospholipase L1 (2-acylglycerophosphotidate, n-C18:1) (periplasm), encoded by ECOK1_0483.
- H2O + Phosphatidylglycerol (dioctadec-11-enoyl, n-C18:1) => octadecenoate (n-C18:1) + 2-Acyl-sn-glycero-3-phosphoglycerol (n-C18:1) + H+ in the periplasm. Phospholipase A1 (phosphatidylglycerol, n-C18:1) (periplasm), encoded by ECOK1_4271.
- H2O + Phosphatidylglycerol (dioctadec-11-enoyl, n-C18:1) => octadecenoate (n-C18:1) + H+ + 1-Acyl-sn-glycero-3-phosphoglycerol (n-C18:1) in the periplasm. Phospholipase A2 (phosphatidylglycerol, n-C18:1) (periplasm), encoded by ECOK1_4271.
- H2O + 1-Acyl-sn-glycero-3-phosphoglycerol (n-C18:1) => octadecenoate (n-C18:1) + Glycerophosphoglycerol + H+ in the periplasm. Lysophospholipase L1 (2-acylglycerophosphoglycerol, n-C18:1) (periplasm), encoded by ECOK1_0483.
- H2O + Phosphatidylglycerophosphate (ditetradecanoyl, n-C14:0) => Phosphate + Phosphatidylglycerol (ditetradecanoyl, n-C14:0) in the periplasm. phosphatidylglycerol phosphate phosphatase (periplasm, n-C14:0), encoded by ECOK1_0398 or ECOK1_1493.
- H2O + Phosphatidylglycerophosphate (ditetradec-7-enoyl, n-C14:1) => Phosphate + Phosphatidylglycerol (ditetradec-7-enoyl, n-C14:1) in the periplasm. phosphatidylglycerol phosphate phosphatase (periplasm, n-C14:1), encoded by ECOK1_0398 or ECOK1_1493.
- H2O + Phosphatidylglycerophosphate (dihexadecanoyl, n-C16:0) => Phosphatidylglycerol (dihexadecanoyl, n-C16:0) + Phosphate in the periplasm. phosphatidylglycerol phosphate phosphatase (periplasm, n-C16:0) (EC 3.1.3.27), encoded by ECOK1_0398 or ECOK1_1493.
- Phosphatidylglycerophosphate (dihexadec-9-enoyl, n-C16:1) + H2O => Phosphate + Phosphatidylglycerol (dihexadec-9-enoyl, n-C16:1) in the periplasm. phosphatidylglycerol phosphate phosphatase (periplasm, n-C16:1) (EC 3.1.3.27), encoded by ECOK1_0398 or ECOK1_1493.
- Phosphatidylglycerophosphate (dioctadecanoyl, n-C18:0) + H2O => Phosphatidylglycerol (dioctadecanoyl, n-C18:0) + Phosphate in the periplasm. phosphatidylglycerol phosphate phosphatase (periplasm, n-C18:0) (EC 3.1.3.27), encoded by ECOK1_0398 or ECOK1_1493.
- H2O + Phosphatidylglycerophosphate (dioctadec-11-enoyl, n-C18:1) => Phosphatidylglycerol (dioctadec-11-enoyl, n-C18:1) + Phosphate in the periplasm. phosphatidylglycerol phosphate phosphatase (periplasm, n-C18:1) (EC 3.1.3.27), encoded by ECOK1_0398 or ECOK1_1493.
- phosphatidylethanolamine (didodecanoyl, n-C12:0) + H2O => Dodecanoate (n-C12:0) + 2-Acyl-sn-glycero-3-phosphoethanolamine (n-C12:0) + H+ in the periplasm. Phospholipase A1 (phosphatidylethanolamine, n-C12:0) (periplasm), encoded by ECOK1_4271.
- H2O + phosphatidylethanolamine (ditetradecanoyl, n-C14:0) => tetradecanoate (n-C14:0) + 2-Acyl-sn-glycero-3-phosphoethanolamine (n-C14:0) + H+ in the periplasm. Phospholipase A1 (phosphatidylethanolamine, n-C14:0) (periplasm), encoded by ECOK1_4271.
- phosphatidylethanolamine (ditetradec-7-enoyl, n-C14:1) + H2O => H+ + tetradecenoate (n-C14:1) + 2-Acyl-sn-glycero-3-phosphoethanolamine (n-C14:1) in the periplasm. Phospholipase A1 (phosphatidylethanolamine, n-C14:1) (periplasm), encoded by ECOK1_4271.
- phosphatidylethanolamine (dihexadecanoyl, n-C16:0) + H2O => Hexadecanoate (n-C16:0) + H+ + 2-Acyl-sn-glycero-3-phosphoethanolamine (n-C16:0) in the periplasm. Phospholipase A1 (phosphatidylethanolamine, n-C16:0) (periplasm) (EC 3.1.1.32), encoded by ECOK1_4271.
- H2O + phosphatidylethanolamine (dihexadec-9enoyl, n-C16:1) => H+ + Hexadecenoate (n-C16:1) + 2-Acyl-sn-glycero-3-phosphoethanolamine (n-C16:1) in the periplasm. Phospholipase A1 (phosphatidylethanolamine, n-C16:1) (periplasm), encoded by ECOK1_4271.
- H2O + phosphatidylethanolamine (dioctadecanoyl, n-C18:0) => octadecanoate (n-C18:0) + H+ + 2-Acyl-sn-glycero-3-phosphoethanolamine (n-C18:0) in the periplasm. Phospholipase A1 (phosphatidylethanolamine, n-C18:0) (periplasm) (EC 3.1.1.32), encoded by ECOK1_4271.
- H2O + phosphatidylethanolamine (dioctadec-11-enoyl, n-C18:1) => octadecenoate (n-C18:1) + H+ + 2-Acyl-sn-glycero-3-phosphoethanolamine (n-C18:1) in the periplasm. Phospholipase A1 (phosphatidylethanolamine, n-C18:1) (periplasm), encoded by ECOK1_4271.
- phosphatidylethanolamine (didodecanoyl, n-C12:0) + H2O => 1-Acyl-sn-glycero-3-phosphoethanolamine (n-C12:0) + Dodecanoate (n-C12:0) + H+ in the periplasm. Phospholipase A2 (phosphatidylethanolamine, n-C12:0) (periplasm), encoded by ECOK1_4271.
- 1-Acyl-sn-glycero-3-phosphoethanolamine (n-C12:0) + H2O => Dodecanoate (n-C12:0) + sn-Glycero-3-phosphoethanolamine + H+ in the periplasm. Lysophospholipase L1 (2-acylglycerophosphoethanolamine, n-C12:0) (periplasm), encoded by ECOK1_0483.
- sn-Glycero-3-phosphoethanolamine + H2O => Glycerol 3-phosphate + H+ + Ethanolamine in the periplasm. Glycerophosphodiester phosphodiesterase (Glycerophosphoethanolamine) (EC 3.1.4.2, 3.1.4.46), encoded by ECOK1_2473.
- H2O + phosphatidylethanolamine (ditetradecanoyl, n-C14:0) => H+ + 1-Acyl-sn-glycero-3-phosphoethanolamine (n-C14:0) + tetradecanoate (n-C14:0) in the periplasm. Phospholipase A2 (phosphatidylethanolamine, n-C14:0) (periplasm), encoded by ECOK1_4271.
- 1-Acyl-sn-glycero-3-phosphoethanolamine (n-C14:0) + H2O => H+ + sn-Glycero-3-phosphoethanolamine + tetradecanoate (n-C14:0) in the periplasm. Lysophospholipase L1 (2-acylglycerophosphoethanolamine, n-C14:0) (periplasm), encoded by ECOK1_0483.
- H2O + phosphatidylethanolamine (ditetradec-7-enoyl, n-C14:1) => 1-Acyl-sn-glycero-3-phosphoethanolamine (n-C14:1) + H+ + tetradecenoate (n-C14:1) in the periplasm. Phospholipase A2 (phosphatidylethanolamine, n-C14:1) (periplasm), encoded by ECOK1_4271.
- H2O + 1-Acyl-sn-glycero-3-phosphoethanolamine (n-C14:1) => H+ + sn-Glycero-3-phosphoethanolamine + tetradecenoate (n-C14:1) in the periplasm. Lysophospholipase L1 (2-acylglycerophosphoethanolamine, n-C14:1) (periplasm), encoded by ECOK1_0483.
- phosphatidylethanolamine (dihexadecanoyl, n-C16:0) + H2O => Hexadecanoate (n-C16:0) + H+ + 1-Acyl-sn-glycero-3-phosphoethanolamine (n-C16:0) in the periplasm. Phospholipase A2 (phosphatidylethanolamine, n-C16:0) (periplasm), encoded by ECOK1_4271.
- H2O + 1-Acyl-sn-glycero-3-phosphoethanolamine (n-C16:0) => Hexadecanoate (n-C16:0) + sn-Glycero-3-phosphoethanolamine + H+ in the periplasm. Lysophospholipase L1 (2-acylglycerophosphoethanolamine, n-C16:0) (periplasm), encoded by ECOK1_0483.
- H2O + phosphatidylethanolamine (dihexadec-9enoyl, n-C16:1) => Hexadecenoate (n-C16:1) + H+ + 1-Acyl-sn-glycero-3-phosphoethanolamine (n-C16:1) in the periplasm. Phospholipase A2 (phosphatidylethanolamine, n-C16:1) (periplasm), encoded by ECOK1_4271.
- H2O + 1-Acyl-sn-glycero-3-phosphoethanolamine (n-C16:1) => sn-Glycero-3-phosphoethanolamine + Hexadecenoate (n-C16:1) + H+ in the periplasm. Lysophospholipase L1 (2-acylglycerophosphoethanolamine, n-C16:1) (periplasm), encoded by ECOK1_0483.
- H2O + phosphatidylethanolamine (dioctadecanoyl, n-C18:0) => 1-Acyl-sn-glycero-3-phosphoethanolamine (n-C18:0) + octadecanoate (n-C18:0) + H+ in the periplasm. Phospholipase A2 (phosphatidylethanolamine, n-C18:0) (periplasm), encoded by ECOK1_4271.
- 1-Acyl-sn-glycero-3-phosphoethanolamine (n-C18:0) + H2O => sn-Glycero-3-phosphoethanolamine + H+ + octadecanoate (n-C18:0) in the periplasm. Lysophospholipase L1 (2-acylglycerophosphoethanolamine, n-C18:0) (periplasm), encoded by ECOK1_0483.
- phosphatidylethanolamine (dioctadec-11-enoyl, n-C18:1) + H2O => octadecenoate (n-C18:1) + 1-Acyl-sn-glycero-3-phosphoethanolamine (n-C18:1) + H+ in the periplasm. Phospholipase A2 (phosphatidylethanolamine, n-C18:1) (periplasm), encoded by ECOK1_4271.
- 1-Acyl-sn-glycero-3-phosphoethanolamine (n-C18:1) + H2O => octadecenoate (n-C18:1) + sn-Glycero-3-phosphoethanolamine + H+ in the periplasm. Lysophospholipase L1 (2-acylglycerophosphoethanolamine, n-C18:1) (periplasm), encoded by ECOK1_0483.